Folate Metabolism in an organism or community that the file does not name
Subsystem of SRR9275086.asm1 (Gibbons-Lab/2021_microbiome_course_data), a genome-scale metabolic model of an organism or community that the file does not name. It holds 13 reactions and 11 genes.
The model file names no subsystems; reactions are grouped by the subsystem or pathway that their identifiers have in BiGG, VMH, KEGG or MetaCyc, so a group may be only a fragment of its pathway.

- Folate + Nicotinamide adenine dinucleotide phosphate - reduced + H+ -> 7,8-Dihydrofolate + Nicotinamide adenine dinucleotide phosphate in the cytosol. Folate reductase (EC 1.5.1.3), encoded by k141_47_392.
- ATP + Formate + 5,6,7,8-Tetrahydrofolate -> 10-Formyltetrahydrofolate + ADP + Phosphate in the cytosol. Formate-tetrahydrofolate ligase (EC 6.3.4.3), encoded by k141_29_19 or k141_47_173.
- H2O + 5,10-Methenyltetrahydrofolate <-> 10-Formyltetrahydrofolate + H+ in the cytosol. Methenyltetrahydrofolate cyclohydrolase (EC 1.5.1.15, 3.5.4.9), encoded by k141_29_19 or k141_47_173.
- Glycine + Nicotinamide adenine dinucleotide + 5,6,7,8-Tetrahydrofolate -> CO2 + 5,10-Methylenetetrahydrofolate + Nicotinamide adenine dinucleotide - reduced + Ammonium in the cytosol. Glycine Cleavage System (EC 1.4.4.2, 1.8.1.4, 2.1.2.10), encoded by k141_6_18 or (k141_48_64 and k141_6_18).
- 5,10-Methylenetetrahydrofolate + Nicotinamide adenine dinucleotide phosphate <-> 5,10-Methenyltetrahydrofolate + Nicotinamide adenine dinucleotide phosphate - reduced in the cytosol. Methylenetetrahydrofolate dehydrogenase (NADP) (EC 1.5.1.5), encoded by k141_29_19 or k141_47_173.
- H2O + 5,10-Methenyltetrahydrofolate -> 10-Formyltetrahydrofolate + H+ in the cytosol. Methenyltetrahydrofolate cyclohydrolase (EC 1.5.1.15, 3.5.4.9), encoded by k141_29_19.
- H2O + 5,10-Methenyltetrahydrofolate -> 5-Formyltetrahydrofolate + H+ in the cytosol. Tetrahydrofolate aminomethyltransferase (EC 2.1.2.10), encoded by k141_48_24.
- 5-Formyltetrahydrofolate + ATP -> ADP + 5,10-Methenyltetrahydrofolate + Phosphate in the cytosol. 5 formethyltetrahydrofolate cyclo ligase (EC 6.3.3.2), encoded by k141_47_295.
- 5,10-Methylenetetrahydrofolate + Nicotinamide adenine dinucleotide -> 5,10-Methenyltetrahydrofolate + Nicotinamide adenine dinucleotide - reduced in the cytosol. Methylenetetrahydrofolate dehydrogenase  NAD (EC 1.5.1.15), encoded by k141_29_19.
- 2 H+ + 5,10-Methylenetetrahydrofolate + Nicotinamide adenine dinucleotide - reduced -> 5-Methyltetrahydrofolate + Nicotinamide adenine dinucleotide in the cytosol. 5,10-methylenetetrahydrofolate reductase (NADH) (EC 1.5.1.20), encoded by k141_29_108.
- 2 H+ + 5,10-Methylenetetrahydrofolate + Nicotinamide adenine dinucleotide phosphate - reduced -> 5-Methyltetrahydrofolate + Nicotinamide adenine dinucleotide phosphate in the cytosol. 5 10 methylenetetrahydrofolatereductase  NADPH (EC 1.5.1.20), encoded by k141_29_108.
- 2 Amino 4 hydroxy 6 hydroxymethyl 7 8 dihydropteridine + ATP -> 2 Amino 4 hydroxy 6 hydroxymethyl 7 8 dihydropteridine diphosphate + AMP + H+ in the cytosol. 2-amino-4-hydroxy-6-hydroxymethyldihydropteridine diphosphokinase, encoded by k141_47_412 or k141_47_414.
- 2 Amino 4 hydroxy 6 hydroxymethyl 7 8 dihydropteridine diphosphate + 4-Aminobenzoate -> Dihydropteroate + Diphosphate in the cytosol. Dihydropteroate synthase (EC 2.5.1.15), encoded by k141_47_413.

Genes: k141_47_413, k141_47_392, k141_47_295, k141_29_19, k141_47_173, k141_6_18, k141_48_64, k141_47_412, k141_47_414, k141_29_108, k141_48_24